iNJ661_middlebrook_ficha2 (rocobull/Trabalho_BS_Grupo1): Citric Acid Cycle
Organism: an organism or community that the file does not name
13 reactions.
The model file names no subsystems; reactions are grouped by the subsystem or pathway that their identifiers have in BiGG, VMH, KEGG or MetaCyc, so a group may be only a fragment of its pathway.

1. oxoglutarate dehydrogenase (dihydrolipoamide S-succinyltransferase) (AKGDb), EC 2.3.1.61
   CoA + S-Succinyldihydrolipoamide → Dihydrolipoamide + Succinyl-CoA  (cytoplasm)

2. succinyl-CoA synthetase (ADP-forming) (SUCOAS), EC 6.2.1.5
   ATP + CoA + Succinate ⇌ ADP + Phosphate + Succinyl-CoA  (cytoplasm)

3. aconitase (ACONT), EC 4.2.1.3
   Citrate ⇌ Isocitrate  (cytoplasm)

4. isocitrate dehydrogenase (NADP) (ICDHy)
   Isocitrate + NADP+ → 2-Oxoglutarate + CO2 + NADPH  (cytoplasm)

5. 2-oxoglutarate decarboxylase (OXGDC), EC 4.1.1.71
   2-Oxoglutarate + H+ → CO2 + Succinic semialdehyde  (cytoplasm)

6. citrate synthase (CS), EC 2.3.3.1, 2.3.3.16, 2.3.3.3
   Acetyl-CoA + H2O + Oxaloacetate → Citrate + CoA + H+  (cytoplasm)

7. fumarate reductase (FRD), EC 1.3.5.1
   FADH2 + Fumarate → FAD + Succinate  (cytoplasm)

8. succinate dehydrogenase (SUCD1i)
   FAD + Succinate → FADH2 + Fumarate  (cytoplasm)

9. fumarate reductase (FRD2)
   Fumarate + Menaquinol 8 → Menaquinone 8 + Succinate  (cytoplasm)

10. fumarate reductase (FRD3), EC 1.3.99.1
   2-Demethylmenaquinol 8 + Fumarate → 2-Demethylmenaquinone 8 + Succinate  (cytoplasm)

11. fumarase (FUM), EC 4.2.1.2
   Fumarate + H2O ⇌ L-Malate  (cytoplasm)

12. malate dehydrogenase (MDH), EC 1.1.1.299, 1.1.1.37
   L-Malate + NAD+ ⇌ H+ + NADH + Oxaloacetate  (cytoplasm)

13. phosphoenolpyruvate carboxykinase (PPCKr)
   ATP + Oxaloacetate ⇌ ADP + CO2 + Phosphoenolpyruvate  (cytoplasm)